AGORA2 Escherichia coli KTE162: Transport, periplasmatic (part 6 of 6)
Organism: Escherichia coli KTE162
1139 reactions.

reaction | equation | compartment | EC | gene rule | PMID
SCH 57871 diffusion extracellular to periplasm | SCH 57871 [extracellular space] <-> SCH 57871 [periplasm] | several | - | - | -
selenite diffusion extracellular to periplasm | selenite [extracellular space] <-> selenite [periplasm] | several | - | - | -
selenate diffusion extracellular to periplasm | selenate [extracellular space] <-> selenate [periplasm] | several | - | - | -
D-serine diffusion extracellular to periplasm | D-serine [extracellular space] <-> D-serine [periplasm] | several | - | - | -
d_Serine transport via proton symport, periplasmatic | H+ [periplasm] + D-serine [periplasm] <-> H+ [cytosol] + D-serine [cytosol] | several | - | - | -
L-serine diffusion extracellular to periplasm | L-serine [extracellular space] <-> L-serine [periplasm] | several | - | - | -
Major Facilitator (Mfs) Tcdb:2.A.18.8.1, periplasmatic | H+ [periplasm] + L-serine [periplasm] -> H+ [cytosol] + L-serine [cytosol] | several | - | - | -
Major Facilitator (Mfs) Tcdb:2.A.1.44.1, periplasmatic | L-serine [periplasm] <-> L-serine [cytosol] | several | - | - | -
Nw 1689 Acyl Glucuronide diffusion extracellular to periplasm | Nw 1689 Acyl Glucuronide [extracellular space] <-> Nw 1689 Acyl Glucuronide [periplasm] | several | - | - | -
Glucuronate transport in via proton symport Nw 1689 Acyl Glucuronide, periplasmatic | H+ [periplasm] + Nw 1689 Acyl Glucuronide [periplasm] -> H+ [cytosol] + Nw 1689 Acyl Glucuronide [cytosol] | several | - | - | -
beta-glucuronidase reaction product export Nw 1689 (N-Dealkylated Safinamide), periplasmatic | Nw 1689 (N-Dealkylated Safinamide) [cytosol] -> Nw 1689 (N-Dealkylated Safinamide) [periplasm] | several | - | - | -
Nw 1689 (N-Dealkylated Safinamide) diffusion extracellular to periplasm | Nw 1689 (N-Dealkylated Safinamide) [extracellular space] <-> Nw 1689 (N-Dealkylated Safinamide) [periplasm] | several | - | - | -
Sulfathiazole Glucuronide diffusion extracellular to periplasm | Sulfathiazole Glucuronide [extracellular space] <-> Sulfathiazole Glucuronide [periplasm] | several | - | - | -
Glucuronate transport in via proton symport Sulfathiazole Glucuronide, periplasmatic | H+ [periplasm] + Sulfathiazole Glucuronide [periplasm] -> H+ [cytosol] + Sulfathiazole Glucuronide [cytosol] | several | - | - | -
beta-glucuronidase reaction product export Sulfathiazole, periplasmatic | Sulfathiazole [cytosol] -> Sulfathiazole [periplasm] | several | - | - | -
Sulfathiazole diffusion extracellular to periplasm | Sulfathiazole [extracellular space] <-> Sulfathiazole [periplasm] | several | - | - | -
Siroheme diffusion extracellular to periplasm | Siroheme [extracellular space] <-> Siroheme [periplasm] | several | - | - | -
Siroheme transport via ABC system, periplasmatic | ATP [cytosol] + H2O [cytosol] + Siroheme [periplasm] -> ADP [cytosol] + H+ [cytosol] + phosphate [cytosol] + Siroheme [cytosol] | several | - | - | -
simvastatin-acyl-glucuronide diffusion extracellular to periplasm | simvastatin-acyl-glucuronide [extracellular space] <-> simvastatin-acyl-glucuronide [periplasm] | several | - | - | -
Glucuronate transport in via proton symport simvastatin-acyl-glucuronide, periplasmatic | H+ [periplasm] + simvastatin-acyl-glucuronide [periplasm] -> H+ [cytosol] + simvastatin-acyl-glucuronide [cytosol] | several | - | - | -
2-Sulfamoylacetylphenol Glucuronide diffusion extracellular to periplasm | 2-Sulfamoylacetylphenol Glucuronide [extracellular space] <-> 2-Sulfamoylacetylphenol Glucuronide [periplasm] | several | - | - | -
Glucuronate transport in via proton symport 2-Sulfamoylacetylphenol Glucuronide, periplasmatic | H+ [periplasm] + 2-Sulfamoylacetylphenol Glucuronide [periplasm] -> H+ [cytosol] + 2-Sulfamoylacetylphenol Glucuronide [cytosol] | several | - | - | -
beta-glucuronidase reaction product export 2-Sulfamoylacetylphenol, periplasmatic | 2-Sulfamoylacetylphenol [cytosol] -> 2-Sulfamoylacetylphenol [periplasm] | several | - | - | -
2-Sulfamoylacetylphenol diffusion extracellular to periplasm | 2-Sulfamoylacetylphenol [extracellular space] <-> 2-Sulfamoylacetylphenol [periplasm] | several | - | - | -
beta-glucuronidase reaction product export simvastatin dihydroxy acid form, periplasmatic | simvastatin dihydroxy acid form [cytosol] -> simvastatin dihydroxy acid form [periplasm] | several | - | - | -
simvastatin dihydroxy acid form diffusion extracellular to periplasm | simvastatin dihydroxy acid form [extracellular space] <-> simvastatin dihydroxy acid form [periplasm] | several | - | - | -
SN38 glucuronide diffusion extracellular to periplasm | SN38 glucuronide [extracellular space] <-> SN38 glucuronide [periplasm] | several | - | - | -
Glucuronate transport in via proton symport SN38 glucuronide, periplasmatic | H+ [periplasm] + SN38 glucuronide [periplasm] -> H+ [cytosol] + SN38 glucuronide [cytosol] | several | - | - | -
beta-glucuronidase reaction product export SN-38 (active metabolite of irinotecan), periplasmatic | SN-38 [cytosol] -> SN-38 [periplasm] | several | - | - | -
SN-38 diffusion extracellular to periplasm | SN-38 [extracellular space] <-> SN-38 [periplasm] | several | - | - | -
sulfate diffusion extracellular to periplasm | sulfate [extracellular space] <-> sulfate [periplasm] | several | - | - | -
sulfate transport in via proton symport, periplasmatic | H+ [periplasm] + sulfate [periplasm] <-> H+ [cytosol] + sulfate [cytosol] | several | - | - | -
sulfate transport via ABC system, periplasmatic | ATP [cytosol] + H2O [cytosol] + sulfate [periplasm] -> ADP [cytosol] + H+ [cytosol] + phosphate [cytosol] + sulfate [cytosol] | several | 3.6.3.25 | - | -
Spermidine diffusion extracellular to periplasm | Spermidine [extracellular space] <-> Spermidine [periplasm] | several | - | - | -
spermidine transport via ABC system, periplasmatic | ATP [cytosol] + H2O [cytosol] + Spermidine [periplasm] -> ADP [cytosol] + H+ [cytosol] + phosphate [cytosol] + Spermidine [cytosol] | several | 3.6.3.31 | - | -
Sulfinpyrazone Glucuronide diffusion extracellular to periplasm | Sulfinpyrazone Glucuronide [extracellular space] <-> Sulfinpyrazone Glucuronide [periplasm] | several | - | - | -
Glucuronate transport in via proton symport Sulfinpyrazone Glucuronide, periplasmatic | H+ [periplasm] + Sulfinpyrazone Glucuronide [periplasm] -> H+ [cytosol] + Sulfinpyrazone Glucuronide [cytosol] | several | - | - | -
Sulfinpyrazone Sulfone Glucuronide diffusion extracellular to periplasm | Sulfinpyrazone Sulfone Glucuronide [extracellular space] <-> Sulfinpyrazone Sulfone Glucuronide [periplasm] | several | - | - | -
Glucuronate transport in via proton symport Sulfinpyrazone Sulfone Glucuronide, periplasmatic | H+ [periplasm] + Sulfinpyrazone Sulfone Glucuronide [periplasm] -> H+ [cytosol] + Sulfinpyrazone Sulfone Glucuronide [cytosol] | several | - | - | -
beta-glucuronidase reaction product export Sulfinpyrazone Sulfone, periplasmatic | Sulfinpyrazone Sulfone [cytosol] -> Sulfinpyrazone Sulfone [periplasm] | several | - | - | -
Sulfinpyrazone Sulfone diffusion extracellular to periplasm | Sulfinpyrazone Sulfone [extracellular space] <-> Sulfinpyrazone Sulfone [periplasm] | several | - | - | -
beta-glucuronidase reaction product export Sulfinpyrazone, periplasmatic | Sulfinpyrazone [cytosol] -> Sulfinpyrazone [periplasm] | several | - | - | -
Sulfinpyrazone diffusion extracellular to periplasm | Sulfinpyrazone [extracellular space] <-> Sulfinpyrazone [periplasm] | several | - | - | -
Sitagliptin M3 (Ether Glucuronide Conjugate Of A Hydroxylated Derivative) diffusion extracellular to periplasm | Sitagliptin M3 (Ether Glucuronide Conjugate Of A Hydroxylated Derivative) [extracellular space] <-> Sitagliptin M3 (Ether Glucuronide Conjugate Of A Hydroxylated Derivative) [periplasm] | several | - | - | -
Glucuronate transport in via proton symport Sitagliptin M3 (Ether Glucuronide Conjugate Of A Hydroxylated Derivative), periplasm... <Preview truncated at 128 characters> | H+ [periplasm] + Sitagliptin M3 (Ether Glucuronide Conjugate Of A Hydroxylated Derivative) [periplasm] -> H+ [cytosol] + Sitagliptin M3 (Ether Glucuronide Conjugate Of A Hydroxylated Derivative) [cytosol] | several | - | - | -
Sitagliptin M4 (N-Carbomyl Glucuronide Conjugate) diffusion extracellular to periplasm | Sitagliptin M4 (N-Carbomyl Glucuronide Conjugate) [extracellular space] <-> Sitagliptin M4 (N-Carbomyl Glucuronide Conjugate) [periplasm] | several | - | - | -
Glucuronate transport in via proton symport Sitagliptin M4 (N-Carbomyl Glucuronide Conjugate), periplasmatic | H+ [periplasm] + Sitagliptin M4 (N-Carbomyl Glucuronide Conjugate) [periplasm] -> H+ [cytosol] + Sitagliptin M4 (N-Carbomyl Glucuronide Conjugate) [cytosol] | several | - | - | -
beta-glucuronidase reaction product export Sitagliptin, periplasmatic | Sitagliptin [cytosol] -> Sitagliptin [periplasm] | several | - | - | -
Sitagliptin diffusion extracellular to periplasm | Sitagliptin [extracellular space] <-> Sitagliptin [periplasm] | several | - | - | -
Stachyose diffusion extracellular to periplasm | Stachyose [extracellular space] <-> Stachyose [periplasm] | several | - | - | -
stachyose transport via ABC system (import), periplasmatic | ATP [cytosol] + H2O [cytosol] + Stachyose [periplasm] -> ADP [cytosol] + H+ [cytosol] + phosphate [cytosol] + Stachyose [cytosol] | several | - | - | -
Sucrose diffusion extracellular to periplasm | Sucrose [extracellular space] <-> Sucrose [periplasm] | several | - | - | -
sucrose transport via PEP:Pyr PTS, periplasmatic | Phosphoenolpyruvate [cytosol] + Sucrose [periplasm] -> Pyruvate [cytosol] + Sucrose 6-phosphate [cytosol] | several | - | - | -
sulfoacetate diffusion extracellular to periplasm | sulfoacetate [extracellular space] <-> sulfoacetate [periplasm] | several | - | - | -
sulfoacetate transport via ABC system, periplasmatic | ATP [cytosol] + H2O [cytosol] + sulfoacetate [periplasm] -> ADP [cytosol] + H+ [cytosol] + phosphate [cytosol] + sulfoacetate [cytosol] | several | - | - | -
S-4-Hydroxywarfarin Glucuronate diffusion extracellular to periplasm | S-4-Hydroxywarfarin Glucuronate [extracellular space] <-> S-4-Hydroxywarfarin Glucuronate [periplasm] | several | - | - | -
Glucuronate transport in via proton symport S-4-Hydroxywarfarin Glucuronate, periplasmatic | S-4-Hydroxywarfarin Glucuronate [periplasm] + H+ [periplasm] -> S-4-Hydroxywarfarin Glucuronate [cytosol] + H+ [cytosol] | several | - | - | -
beta-glucuronidase reaction product export S-4-Hydroxywarfarin, periplasmatic | S-4-Hydroxywarfarin [cytosol] -> S-4-Hydroxywarfarin [periplasm] | several | - | - | -
S-4-Hydroxywarfarin diffusion extracellular to periplasm | S-4-Hydroxywarfarin [extracellular space] <-> S-4-Hydroxywarfarin [periplasm] | several | - | - | -
S-6-Hydroxywarfarin Glucuronate diffusion extracellular to periplasm | S-6-Hydroxywarfarin Glucuronate [extracellular space] <-> S-6-Hydroxywarfarin Glucuronate [periplasm] | several | - | - | -
Glucuronate transport in via proton symport S-6-Hydroxywarfarin Glucuronate, periplasmatic | S-6-Hydroxywarfarin Glucuronate [periplasm] + H+ [periplasm] -> S-6-Hydroxywarfarin Glucuronate [cytosol] + H+ [cytosol] | several | - | - | -
beta-glucuronidase reaction product export S-6-Hydroxywarfarin, periplasmatic | S-6-Hydroxywarfarin [cytosol] -> S-6-Hydroxywarfarin [periplasm] | several | - | - | -
S-6-Hydroxywarfarin diffusion extracellular to periplasm | S-6-Hydroxywarfarin [extracellular space] <-> S-6-Hydroxywarfarin [periplasm] | several | - | - | -
D-Tagaturonate diffusion extracellular to periplasm | D-Tagaturonate [extracellular space] <-> D-Tagaturonate [periplasm] | several | - | - | -
D-Tagaturonate transport via ABC system, periplasmatic | ATP [cytosol] + H2O [cytosol] + D-Tagaturonate [periplasm] -> ADP [cytosol] + H+ [cytosol] + phosphate [cytosol] + D-Tagaturonate [cytosol] | several | - | - | -
N-(2-Methyl-3-Chlorophenyl)-Anthranilic Acid diffusion extracellular to periplasm | N-(2-Methyl-3-Chlorophenyl)-Anthranilic Acid [extracellular space] <-> N-(2-Methyl-3-Chlorophenyl)-Anthranilic Acid [periplasm] | several | - | - | -
Glucuronate transport in via proton symport N-(2-Methyl-3-Chlorophenyl)-Anthranilic Acid, periplasmatic | H+ [periplasm] + N-(2-Methyl-3-Chlorophenyl)-Anthranilic Acid [periplasm] -> H+ [cytosol] + N-(2-Methyl-3-Chlorophenyl)-Anthranilic Acid [cytosol] | several | - | - | -
Taurine diffusion extracellular to periplasm | Taurine [extracellular space] <-> Taurine [periplasm] | several | - | - | -
taurine transport via ABC system, periplasmatic | ATP [cytosol] + H2O [cytosol] + Taurine [periplasm] -> ADP [cytosol] + H+ [cytosol] + phosphate [cytosol] + Taurine [cytosol] | several | 3.6.3.36 | - | -
Taurocholate diffusion extracellular to periplasm | taurocholate [extracellular space] <-> taurocholate [periplasm] | several | - | - | -
taurochenodeoxycholate diffusion extracellular to periplasm | taurochenodeoxycholate [extracellular space] <-> taurochenodeoxycholate [periplasm] | several | - | - | -
Taurodeoxycholic acid diffusion extracellular to periplasm | Taurodeoxycholic acid [extracellular space] <-> Taurodeoxycholic acid [periplasm] | several | - | - | -
Troglitazone Glucuronide diffusion extracellular to periplasm | Troglitazone Glucuronide [extracellular space] <-> Troglitazone Glucuronide [periplasm] | several | - | - | -
Glucuronate transport in via proton symport Troglitazone Glucuronide, periplasmatic | H+ [periplasm] + Troglitazone Glucuronide [periplasm] -> H+ [cytosol] + Troglitazone Glucuronide [cytosol] | several | - | - | -
beta-glucuronidase reaction product export Troglitazone, periplasmatic | Troglitazone [cytosol] -> Troglitazone [periplasm] | several | - | - | -
Troglitazone diffusion extracellular to periplasm | Troglitazone [extracellular space] <-> Troglitazone [periplasm] | several | - | - | -
Tetrahydrofolate secretion, periplasmatic | 5,6,7,8-Tetrahydrofolate [cytosol] -> 5,6,7,8-Tetrahydrofolate [periplasm] | several | - | - | -
5,6,7,8-Tetrahydrofolate diffusion extracellular to periplasm | 5,6,7,8-Tetrahydrofolate [extracellular space] <-> 5,6,7,8-Tetrahydrofolate [periplasm] | several | - | - | -
Thiamin diffusion extracellular to periplasm | Thiamin [extracellular space] <-> Thiamin [periplasm] | several | - | - | -
thiamine transport via ABC system, periplasmatic | ATP [cytosol] + H2O [cytosol] + Thiamin [periplasm] -> ADP [cytosol] + H+ [cytosol] + phosphate [cytosol] + Thiamin [cytosol] | several | - | - | -
Thiamine Transport in via Proton Antiport, periplasmatic | H+ [cytosol] + Thiamin [periplasm] <-> H+ [periplasm] + Thiamin [cytosol] | several | - | - | -
L-threonine diffusion extracellular to periplasm | L-threonine [extracellular space] <-> L-threonine [periplasm] | several | - | - | -
L-threonine reversible transport via proton symport, periplasmatic | H+ [periplasm] + L-threonine [periplasm] <-> H+ [cytosol] + L-threonine [cytosol] | several | - | - | -
beta-glucuronidase reaction product export thiomethyl-sulphoxide-conjugate-acetaminophen, periplasmatic | thiomethyl-sulphoxide-conjugate-acetaminophen [cytosol] -> thiomethyl-sulphoxide-conjugate-acetaminophen [periplasm] | several | - | - | -
thiomethyl-sulphoxide-conjugate-acetaminophen diffusion extracellular to periplasm | thiomethyl-sulphoxide-conjugate-acetaminophen [extracellular space] <-> thiomethyl-sulphoxide-conjugate-acetaminophen [periplasm] | several | - | - | -
Thymidine diffusion extracellular to periplasm | Thymidine [extracellular space] <-> Thymidine [periplasm] | several | - | - | -
Thymidine Transport in via Proton Symport Reversible, periplasmatic | H+ [periplasm] + Thymidine [periplasm] <-> H+ [cytosol] + Thymidine [cytosol] | several | - | - | -
beta-glucuronidase reaction product export Tolfenamic Acid 1A, periplasmatic | Tolfenamic Acid 1A [cytosol] -> Tolfenamic Acid 1A [periplasm] | several | - | - | -
Tolfenamic Acid 1A diffusion extracellular to periplasm | Tolfenamic Acid 1A [extracellular space] <-> Tolfenamic Acid 1A [periplasm] | several | - | - | -
beta-glucuronidase reaction product export Tolfenamic Acid 1B, periplasmatic | Tolfenamic Acid 1B [cytosol] -> Tolfenamic Acid 1B [periplasm] | several | - | - | -
Tolfenamic Acid 1B diffusion extracellular to periplasm | Tolfenamic Acid 1B [extracellular space] <-> Tolfenamic Acid 1B [periplasm] | several | - | - | -
beta-glucuronidase reaction product export Tolfenamic Acid 1X, periplasmatic | Tolfenamic Acid 1X [cytosol] -> Tolfenamic Acid 1X [periplasm] | several | - | - | -
Tolfenamic Acid 1X diffusion extracellular to periplasm | Tolfenamic Acid 1X [extracellular space] <-> Tolfenamic Acid 1X [periplasm] | several | - | - | -
beta-glucuronidase reaction product export Tolfenamic Acid 2A, periplasmatic | Tolfenamic Acid 2A [cytosol] -> Tolfenamic Acid 2A [periplasm] | several | - | - | -
Tolfenamic Acid 2A diffusion extracellular to periplasm | Tolfenamic Acid 2A [extracellular space] <-> Tolfenamic Acid 2A [periplasm] | several | - | - | -
beta-glucuronidase reaction product export Tolfenamic Acid 2, periplasmatic | Tolfenamic Acid 2 [cytosol] -> Tolfenamic Acid 2 [periplasm] | several | - | - | -
Tolfenamic Acid 2 diffusion extracellular to periplasm | Tolfenamic Acid 2 [extracellular space] <-> Tolfenamic Acid 2 [periplasm] | several | - | - | -
beta-glucuronidase reaction product export Tolfenamic Acid 3, periplasmatic | Tolfenamic Acid 3 [cytosol] -> Tolfenamic Acid 3 [periplasm] | several | - | - | -
Tolfenamic Acid 3 diffusion extracellular to periplasm | Tolfenamic Acid 3 [extracellular space] <-> Tolfenamic Acid 3 [periplasm] | several | - | - | -
beta-glucuronidase reaction product export Tolfenamic Acid 4, periplasmatic | Tolfenamic Acid 4 [cytosol] -> Tolfenamic Acid 4 [periplasm] | several | - | - | -
Tolfenamic Acid 4 diffusion extracellular to periplasm | Tolfenamic Acid 4 [extracellular space] <-> Tolfenamic Acid 4 [periplasm] | several | - | - | -
N-(2-Hydroxymethyl-3-Chlorophenyl)-Anthranilic Acid  diffusion extracellular to periplasm | N-(2-Hydroxymethyl-3-Chlorophenyl)-Anthranilic Acid [extracellular space] <-> N-(2-Hydroxymethyl-3-Chlorophenyl)-Anthranilic Acid [periplasm] | several | - | - | -
Glucuronate transport in via proton symport N-(2-Hydroxymethyl-3-Chlorophenyl)-Anthranilic Acid, periplasmatic | H+ [periplasm] + N-(2-Hydroxymethyl-3-Chlorophenyl)-Anthranilic Acid [periplasm] -> H+ [cytosol] + N-(2-Hydroxymethyl-3-Chlorophenyl)-Anthranilic Acid [cytosol] | several | - | - | -
N-(2-Hydroxymethyl-3-Chloro-4-Hydroxyphenyl)-Anthranilic Acid  diffusion extracellular to periplasm | N-(2-Hydroxymethyl-3-Chloro-4-Hydroxyphenyl)-Anthranilic Acid [extracellular space] <-> N-(2-Hydroxymethyl-3-Chloro-4-Hydroxyphenyl)-Anthranilic Acid [periplasm] | several | - | - | -
Glucuronate transport in via proton symport N-(2-Hydroxymethyl-3-Chloro-4-Hydroxyphenyl)-Anthranilic Acid, periplasmatic | H+ [periplasm] + N-(2-Hydroxymethyl-3-Chloro-4-Hydroxyphenyl)-Anthranilic Acid [periplasm] -> H+ [cytosol] + N-(2-Hydroxymethyl-3-Chloro-4-Hydroxyphenyl)-Anthranilic Acid [cytosol] | several | - | - | -
N-(2-Formyl-3-Chlorophenyl) Anthranilic Acid  diffusion extracellular to periplasm | N-(2-Formyl-3-Chlorophenyl) Anthranilic Acid [extracellular space] <-> N-(2-Formyl-3-Chlorophenyl) Anthranilic Acid [periplasm] | several | - | - | -
Glucuronate transport in via proton symport N-(2-Formyl-3-Chlorophenyl) Anthranilic Acid, periplasmatic | H+ [periplasm] + N-(2-Formyl-3-Chlorophenyl) Anthranilic Acid [periplasm] -> H+ [cytosol] + N-(2-Formyl-3-Chlorophenyl) Anthranilic Acid [cytosol] | several | - | - | -
Tolfenamic Acid M4A diffusion extracellular to periplasm | Tolfenamic Acid M4A [extracellular space] <-> Tolfenamic Acid M4A [periplasm] | several | - | - | -
Glucuronate transport in via proton symport Tolfenamic Acid M4A, periplasmatic | H+ [periplasm] + Tolfenamic Acid M4A [periplasm] -> H+ [cytosol] + Tolfenamic Acid M4A [cytosol] | several | - | - | -
N-(2-Methyl-3- Chloro-4-Hydroxyphenyl)-Anthranilic Acid  diffusion extracellular to periplasm | N-(2-Methyl-3- Chloro-4-Hydroxyphenyl)-Anthranilic Acid [extracellular space] <-> N-(2-Methyl-3- Chloro-4-Hydroxyphenyl)-Anthranilic Acid [periplasm] | several | - | - | -
Glucuronate transport in via proton symport N-(2-Methyl-3- Chloro-4-Hydroxyphenyl)-Anthranilic Acid, periplasmatic | H+ [periplasm] + N-(2-Methyl-3- Chloro-4-Hydroxyphenyl)-Anthranilic Acid [periplasm] -> H+ [cytosol] + N-(2-Methyl-3- Chloro-4-Hydroxyphenyl)-Anthranilic Acid [cytosol] | several | - | - | -
Tolfenamic Acid M5A diffusion extracellular to periplasm | Tolfenamic Acid M5A [extracellular space] <-> Tolfenamic Acid M5A [periplasm] | several | - | - | -
Glucuronate transport in via proton symport Tolfenamic Acid M5A, periplasmatic | H+ [periplasm] + Tolfenamic Acid M5A [periplasm] -> H+ [cytosol] + Tolfenamic Acid M5A [cytosol] | several | - | - | -
Tolfenamic Acid M5B diffusion extracellular to periplasm | Tolfenamic Acid M5B [extracellular space] <-> Tolfenamic Acid M5B [periplasm] | several | - | - | -
Glucuronate transport in via proton symport Tolfenamic Acid M5B, periplasmatic | H+ [periplasm] + Tolfenamic Acid M5B [periplasm] -> H+ [cytosol] + Tolfenamic Acid M5B [cytosol] | several | - | - | -
N-(2-Methyl-3-Chloro-5-Hydroxyphenyl)-Anthranilic Acid  diffusion extracellular to periplasm | N-(2-Methyl-3-Chloro-5-Hydroxyphenyl)-Anthranilic Acid [extracellular space] <-> N-(2-Methyl-3-Chloro-5-Hydroxyphenyl)-Anthranilic Acid [periplasm] | several | - | - | -
Glucuronate transport in via proton symport N-(2-Methyl-3-Chloro-5-Hydroxyphenyl)-Anthranilic Acid, periplasmatic | H+ [periplasm] + N-(2-Methyl-3-Chloro-5-Hydroxyphenyl)-Anthranilic Acid [periplasm] -> H+ [cytosol] + N-(2-Methyl-3-Chloro-5-Hydroxyphenyl)-Anthranilic Acid [cytosol] | several | - | - | -
beta-glucuronidase reaction product export N-(2-Methyl-3-Chloro-5-Hydroxyphenyl)-Anthranilic Acid, periplasmatic | N-(2-Methyl-3-Chloro-5-Hydroxyphenyl)-Anthranilic Acid [cytosol] -> N-(2-Methyl-3-Chloro-5-Hydroxyphenyl)-Anthranilic Acid [periplasm] | several | - | - | -
N-(2-Carboxy-3-Chlorophenyl)-Anthranilic Acid  diffusion extracellular to periplasm | N-(2-Carboxy-3-Chlorophenyl)-Anthranilic Acid [extracellular space] <-> N-(2-Carboxy-3-Chlorophenyl)-Anthranilic Acid [periplasm] | several | - | - | -
Glucuronate transport in via proton symport N-(2-Carboxy-3-Chlorophenyl)-Anthranilic Acid, periplasmatic | H+ [periplasm] + N-(2-Carboxy-3-Chlorophenyl)-Anthranilic Acid [periplasm] -> H+ [cytosol] + N-(2-Carboxy-3-Chlorophenyl)-Anthranilic Acid [cytosol] | several | - | - | -
N-(2-Methyl-3-Chloro-4-Metoxyphenyl)-Anthranilic Acid  diffusion extracellular to periplasm | N-(2-Methyl-3-Chloro-4-Metoxyphenyl)-Anthranilic Acid [extracellular space] <-> N-(2-Methyl-3-Chloro-4-Metoxyphenyl)-Anthranilic Acid [periplasm] | several | - | - | -
Glucuronate transport in via proton symport N-(2-Methyl-3-Chloro-4-Metoxyphenyl)-Anthranilic Acid, periplasmatic | H+ [periplasm] + N-(2-Methyl-3-Chloro-4-Metoxyphenyl)-Anthranilic Acid [periplasm] -> H+ [cytosol] + N-(2-Methyl-3-Chloro-4-Metoxyphenyl)-Anthranilic Acid [cytosol] | several | - | - | -
beta-glucuronidase reaction product export Tolfenamic Acid, periplasmatic | Tolfenamic Acid [cytosol] -> Tolfenamic Acid [periplasm] | several | - | - | -
Tolfenamic Acid diffusion extracellular to periplasm | Tolfenamic Acid [extracellular space] <-> Tolfenamic Acid [periplasm] | several | - | - | -
Telmisartan Glucuronide diffusion extracellular to periplasm | Telmisartan Glucuronide [extracellular space] <-> Telmisartan Glucuronide [periplasm] | several | - | - | -
Glucuronate transport in via proton symport Telmisartan Glucuronide, periplasmatic | H+ [periplasm] + Telmisartan Glucuronide [periplasm] -> H+ [cytosol] + Telmisartan Glucuronide [cytosol] | several | - | - | -
beta-glucuronidase reaction product export Telmisartan, periplasmatic | Telmisartan [cytosol] -> Telmisartan [periplasm] | several | - | - | -
Telmisartan diffusion extracellular to periplasm | Telmisartan [extracellular space] <-> Telmisartan [periplasm] | several | - | - | -
beta-glucuronidase reaction product export thiomethyl-conjugate-acetaminophen, periplasmatic | thiomethyl-conjugate-acetaminophen [cytosol] -> thiomethyl-conjugate-acetaminophen [periplasm] | several | - | - | -
thiomethyl-conjugate-acetaminophen diffusion extracellular to periplasm | thiomethyl-conjugate-acetaminophen [extracellular space] <-> thiomethyl-conjugate-acetaminophen [periplasm] | several | - | - | -
Trimethylamine N-oxide diffusion extracellular to periplasm | Trimethylamine N-oxide [extracellular space] <-> Trimethylamine N-oxide [periplasm] | several | - | - | -
trimethylamine diffusion extracellular to periplasm | trimethylamine [extracellular space] <-> trimethylamine [periplasm] | several | - | - | -
Tolcapone N-Acetyl Amino Glucuronide diffusion extracellular to periplasm | Tolcapone N-Acetyl Amino Glucuronide [extracellular space] <-> Tolcapone N-Acetyl Amino Glucuronide [periplasm] | several | - | - | -
Glucuronate transport in via proton symport Tolcapone N-Acetyl Amino Glucuronide, periplasmatic | H+ [periplasm] + Tolcapone N-Acetyl Amino Glucuronide [periplasm] -> H+ [cytosol] + Tolcapone N-Acetyl Amino Glucuronide [cytosol] | several | - | - | -
beta-glucuronidase reaction product export Tolcapone N-Acetyl Amino Metabolite, periplasmatic | Tolcapone N-Acetyl Amino Metabolite [cytosol] -> Tolcapone N-Acetyl Amino Metabolite [periplasm] | several | - | - | -
Tolcapone N-Acetyl Amino Metabolite diffusion extracellular to periplasm | Tolcapone N-Acetyl Amino Metabolite [extracellular space] <-> Tolcapone N-Acetyl Amino Metabolite [periplasm] | several | - | - | -
Tolcapone Amine Glucuronide diffusion extracellular to periplasm | Tolcapone Amine Glucuronide [extracellular space] <-> Tolcapone Amine Glucuronide [periplasm] | several | - | - | -
Glucuronate transport in via proton symport Tolcapone Amine Glucuronide, periplasmatic | H+ [periplasm] + Tolcapone Amine Glucuronide [periplasm] -> H+ [cytosol] + Tolcapone Amine Glucuronide [cytosol] | several | - | - | -
beta-glucuronidase reaction product export Tolcapone Amine Derivative, periplasmatic | Tolcapone Amine Derivative [cytosol] -> Tolcapone Amine Derivative [periplasm] | several | - | - | -
Tolcapone Amine Derivative diffusion extracellular to periplasm | Tolcapone Amine Derivative [extracellular space] <-> Tolcapone Amine Derivative [periplasm] | several | - | - | -
Tolcapone 3-Beta-D-Glucuronide diffusion extracellular to periplasm | Tolcapone 3-Beta-D-Glucuronide [extracellular space] <-> Tolcapone 3-Beta-D-Glucuronide [periplasm] | several | - | - | -
Glucuronate transport in via proton symport Tolcapone 3-Beta-D-Glucuronide, periplasmatic | H+ [periplasm] + Tolcapone 3-Beta-D-Glucuronide [periplasm] -> H+ [cytosol] + Tolcapone 3-Beta-D-Glucuronide [cytosol] | several | - | - | -
beta-glucuronidase reaction product export Tolcapone?Ñ?è, periplasmatic | Tolcapone [cytosol] -> Tolcapone [periplasm] | several | - | - | -
Tolcapone?Ñ?è diffusion extracellular to periplasm | Tolcapone [extracellular space] <-> Tolcapone [periplasm] | several | - | - | -
beta-glucuronidase reaction product export Tempol Hydroxylamine, periplasmatic | Tempol Hydroxylamine [cytosol] -> Tempol Hydroxylamine [periplasm] | several | - | - | -
Tempol Hydroxylamine diffusion extracellular to periplasm | Tempol Hydroxylamine [extracellular space] <-> Tempol Hydroxylamine [periplasm] | several | - | - | -
Tempol 1-O-Glucuronide And 4-O-Glucoside diffusion extracellular to periplasm | Tempol 1-O-Glucuronide And 4-O-Glucoside [extracellular space] <-> Tempol 1-O-Glucuronide And 4-O-Glucoside [periplasm] | several | - | - | -
Glucuronate transport in via proton symport Tempol 1-O-Glucuronide And 4-O-Glucoside, periplasmatic | H+ [periplasm] + Tempol 1-O-Glucuronide And 4-O-Glucoside [periplasm] -> H+ [cytosol] + Tempol 1-O-Glucuronide And 4-O-Glucoside [cytosol] | several | - | - | -
Tempol 4-O-Glucuronide diffusion extracellular to periplasm | Tempol 4-O-Glucuronide [extracellular space] <-> Tempol 4-O-Glucuronide [periplasm] | several | - | - | -
Glucuronate transport in via proton symport Tempol 4-O-Glucuronide, periplasmatic | H+ [periplasm] + Tempol 4-O-Glucuronide [periplasm] -> H+ [cytosol] + Tempol 4-O-Glucuronide [cytosol] | several | - | - | -
beta-glucuronidase reaction product export Tempol 4-O-Glucoside, periplasmatic | Tempol 4-O-Glucoside [cytosol] -> Tempol 4-O-Glucoside [periplasm] | several | - | - | -
Tempol 4-O-Glucoside diffusion extracellular to periplasm | Tempol 4-O-Glucoside [extracellular space] <-> Tempol 4-O-Glucoside [periplasm] | several | - | - | -
Trehalose diffusion extracellular to periplasm | Trehalose [extracellular space] <-> Trehalose [periplasm] | several | - | - | -
trehalose transport via PEP:Pyr PTS, periplasmatic | Phosphoenolpyruvate [cytosol] + Trehalose [periplasm] -> Pyruvate [cytosol] + alpha,alpha-Trehalose 6-phosphate [cytosol] | several | 2.7.1.69 | - | -
L-tryptophan diffusion extracellular to periplasm | L-tryptophan [extracellular space] <-> L-tryptophan [periplasm] | several | - | - | -
L-tryptophan reversible transport via proton symport, periplasmatic | H+ [periplasm] + L-tryptophan [periplasm] <-> H+ [cytosol] + L-tryptophan [cytosol] | several | - | - | -
thiomethyl-sulphoxide-acetaminophen-glucuronide diffusion extracellular to periplasm | thiomethyl-sulphoxide-acetaminophen-glucuronide [extracellular space] <-> thiomethyl-sulphoxide-acetaminophen-glucuronide [periplasm] | several | - | - | -
Glucuronate transport in via proton symport thiomethyl-sulphoxide-acetaminophen-glucuronide, periplasmatic | H+ [periplasm] + thiomethyl-sulphoxide-acetaminophen-glucuronide [periplasm] -> H+ [cytosol] + thiomethyl-sulphoxide-acetaminophen-glucuronide [cytosol] | several | - | - | -
thiosulfate(2-) diffusion extracellular to periplasm | thiosulfate(2-) [extracellular space] <-> thiosulfate(2-) [periplasm] | several | - | - | -
thiosulfate transport via ABC system, periplasmatic | ATP [cytosol] + H2O [cytosol] + thiosulfate(2-) [periplasm] -> ADP [cytosol] + H+ [cytosol] + phosphate [cytosol] + thiosulfate(2-) [cytosol] | several | 3.6.3.25 | - | -
tetradecanoate (n-C14:0) diffusion extracellular to periplasm | tetradecanoate (n-C14:0) [extracellular space] <-> tetradecanoate (n-C14:0) [periplasm] | several | - | - | -
Tetradecanoate transport via proton symport, periplasmatic | H+ [periplasm] + tetradecanoate (n-C14:0) [periplasm] -> H+ [cytosol] + tetradecanoate (n-C14:0) [cytosol] | several | - | - | -
L-tyrosine diffusion extracellular to periplasm | L-tyrosine [extracellular space] <-> L-tyrosine [periplasm] | several | - | - | -
L-tyrosine reversible transport via proton symport, periplasmatic | H+ [periplasm] + L-tyrosine [periplasm] <-> H+ [cytosol] + L-tyrosine [cytosol] | several | - | - | -
uracil diffusion extracellular to periplasm | uracil [extracellular space] <-> uracil [periplasm] | several | - | - | -
uracil transport in via proton symport, periplasmatic | H+ [periplasm] + uracil [periplasm] -> H+ [cytosol] + uracil [cytosol] | several | - | - | -
Uridine diffusion extracellular to periplasm | Uridine [extracellular space] <-> Uridine [periplasm] | several | - | - | -
Uridine Transport in via Proton Symport Reversible, periplasmatic | H+ [periplasm] + Uridine [periplasm] <-> H+ [cytosol] + Uridine [cytosol] | several | - | - | -
L-valine diffusion extracellular to periplasm | L-valine [extracellular space] <-> L-valine [periplasm] | several | - | - | -
L-valine transport via ABC system, periplasmatic | ATP [cytosol] + H2O [cytosol] + L-valine [periplasm] -> ADP [cytosol] + H+ [cytosol] + phosphate [cytosol] + L-valine [cytosol] | several | - | - | -
L-valine reversible transport via proton symport, periplasmatic | H+ [periplasm] + L-valine [periplasm] <-> H+ [cytosol] + L-valine [cytosol] | several | - | - | -
Xanthine diffusion extracellular to periplasm | Xanthine [extracellular space] <-> Xanthine [periplasm] | several | - | - | -
xanthine transport in via proton symport, periplasmatic | H+ [periplasm] + Xanthine [periplasm] -> H+ [cytosol] + Xanthine [cytosol] | several | - | - | -
xanthosine diffusion extracellular to periplasm | xanthosine [extracellular space] <-> xanthosine [periplasm] | several | - | - | -
Xanthosine transport via proton symport (periplasm), periplasmatic | H+ [periplasm] + xanthosine [periplasm] <-> H+ [cytosol] + xanthosine [cytosol] | several | - | - | -
aldehydo-D-xylose diffusion extracellular to periplasm | aldehydo-D-xylose [extracellular space] <-> aldehydo-D-xylose [periplasm] | several | - | - | -
D-xylose transport via ABC system, periplasmatic | ATP [cytosol] + H2O [cytosol] + aldehydo-D-xylose [periplasm] -> ADP [cytosol] + H+ [cytosol] + phosphate [cytosol] + aldehydo-D-xylose [cytosol] | several | - | - | -
D-Xylose Reversible Transport, periplasmatic | aldehydo-D-xylose [periplasm] <-> aldehydo-D-xylose [cytosol] | several | - | - | -
Zinc diffusion extracellular to periplasm | Zinc [extracellular space] <-> Zinc [periplasm] | several | - | - | -
zinc transport via ABC system, periplasmatic | ATP [cytosol] + H2O [cytosol] + Zinc [periplasm] -> ADP [cytosol] + H+ [cytosol] + phosphate [cytosol] + Zinc [cytosol] | several | 3.6.3.5 | - | -